GCA_000024945.1 (dienerlab/2026_strain_course): 4,5-dichlorocatechol degradation
Organism: an organism or community that the file does not name
3 reactions and 1 gene.

- H+ + NADH + Maleylacetate → NAD + 3-Oxoadipate in the cytosol. 3-oxoadipate:NAD+ oxidoreductase (EC 1.3.1.32), encoded by CP001820_1_1384. KEGG R02988; MetaNetX MNXR107871.
- H+ + NADPH + Maleylacetate → NADP + 3-Oxoadipate in the cytosol. 3-oxoadipate:NADP+ oxidoreductase (EC 1.3.1.32), encoded by CP001820_1_1384. KEGG R02989; MetaNetX MNXR107872.
- H+ + NADH + 5-Methylmaleylacetate → NAD + 2-Methyl-3-oxoadipate in the cytosol. maleylacetate reductase (EC 1.3.1.32), encoded by CP001820_1_1384.